Glycerophospholipid metabolism in Bacteroides plebeius (metagenomic species pangenome msp_0016)
Subsystem of Gut microbiome atlas model msp_0016, a genome-scale metabolic model of Bacteroides plebeius (metagenomic species pangenome msp_0016). It holds 22 reactions.
The model file names no subsystems; reactions are grouped by the subsystem or pathway that their identifiers have in BiGG, VMH, KEGG or MetaCyc, so a group may be only a fragment of its pathway.

1. sn-Glycero-3-phosphocholine glycerophosphohydrolase (rxn00758), EC 3.1.4.2, 3.1.4.46
   H2O + Glycerophosphocholine -> Glycerol-3-phosphate + Choline  (cytosol)

2. sn-Glycerol-3-phosphate:(acceptor) 2-oxidoreductase (rxn00616), EC 1.1.99.5
   FAD + Glycerol-3-phosphate <-> Glycerone-phosphate + FADH2  (cytosol)

3. sn-Glycerol-3-phosphate:NAD+ 2-oxidoreductase (rxn00611), EC 1.1.1.8, 1.1.1.94, 1.1.1.261
   NADH + H+ + Glycerone-phosphate -> NAD + Glycerol-3-phosphate  (cytosol)

4. CTP:sn-glycerol-3-phosphate cytidylyltransferase (rxn00621), EC 2.7.7.39
   CTP + Glycerol-3-phosphate <-> PPi + CDPglycerol  (cytosol)

5. CDPdiacylglycerol:sn-glycerol-3-phosphate 3-phosphatidyltransferase (rxn06045), EC 2.7.8.5
   Glycerol-3-phosphate + CDP-diacylglycerol -> CMP + Phosphatidylglycerophosphate  (cytosol)

6. Phosphatidylglycerophosphate phosphohydrolase (rxn06080), EC 3.1.3.27
   H2O + Phosphatidylglycerophosphate -> Phosphate + H+ + Phosphatidylglycerol  (cytosol)

7. Phosphatidylglycerol cholinephosphohydrolase (rxn06079), EC 3.1.4.3
   H2O + Phosphatidylglycerol -> Glycerol-3-phosphate + 1,2-Diacyl-sn-glycerol  (cytosol)

8. rxn06081, EC 2.7.8.-
   CDP-diacylglycerol + Phosphatidylglycerol -> CMP + Cardiolipin  (cytosol)

9. cardiolipin synthase (rxn07267), EC 2.7.8.-
   2 Phosphatidylglycerol <-> Glycerol + Cardiolipin  (cytosol)

10. sn-Glycero-3-phosphoethanolamine glycerophosphohydrolase (rxn01073), EC 3.1.4.2, 3.1.4.46
   H2O + Glycerophosphoethanolamine -> Glycerol-3-phosphate + Aminoethanol  (cytosol)

11. Phosphatidylcholine cholinephosphohydrolase (rxn05964), EC 3.1.4.3
   H2O + Lecithin -> Phosphocholine + 1,2-Diacyl-sn-glycerol  (cytosol)

12. CTP:choline-phosphate cytidylyltransferase (rxn01380), EC 2.7.7.15
   CTP + Phosphocholine <-> PPi + CDPcholine  (cytosol)

13. S-Adenosyl-L-methionine:phosphodimethylethanolamine (rxn04682), EC 2.1.1.103
   S-Adenosyl-homocysteine + H+ + Phosphocholine -> S-Adenosyl-L-methionine + Phosphodimethylethanolamine  (cytosol)

14. S-Adenosyl-L-methionine:ethanolamine-phosphate N-methyltransferase (rxn01478), EC 2.1.1.103
   S-Adenosyl-L-methionine + Phosphoethanolamine -> S-Adenosyl-homocysteine + H+ + N-Methylethanolamine phosphate  (cytosol)

15. S-Adenosyl-L-methionine:phosphatidyl-N-methylethanolamine (rxn05970), EC 2.1.1.71
   S-Adenosyl-homocysteine + H+ + Lecithin -> S-Adenosyl-L-methionine + Phosphatidyl-N-dimethylethanolamine  (cytosol)

16. S-Adenosyl-L-methionine:methylethanolamine phosphate (rxn04681), EC 2.1.1.103
   S-Adenosyl-L-methionine + N-Methylethanolamine phosphate -> S-Adenosyl-homocysteine + H+ + Phosphodimethylethanolamine  (cytosol)

17. S-Adenosyl-L-methionine:phosphatidyl-N-methylethanolamine (rxn06376), EC 2.1.1.71
   S-Adenosyl-L-methionine + Phosphatidyl-N-methylethanolamine <-> S-Adenosyl-homocysteine + Phosphatidyl-N-dimethylethanolamine  (cytosol)

18. S-Adenosyl-L-methionine:phosphatidylethanolamine N-methyltransferase (rxn06091), EC 2.1.1.17
   S-Adenosyl-L-methionine + Phosphatidylethanolamine -> S-Adenosyl-homocysteine + H+ + Phosphatidyl-N-methylethanolamine  (cytosol)

19. Phsophatidyl-L-serine carboxy-lyase (rxn06090), EC 4.1.1.65
   H+ + ps_BS -> CO2 + Phosphatidylethanolamine  (cytosol)

20. Phosphatidylethanolamine cholinephosphohydrolase (rxn06087), EC 3.1.4.3
   H2O + H+ + Phosphatidylethanolamine -> Phosphoethanolamine + 1,2-Diacyl-sn-glycerol  (cytosol)

21. CDPdiacylglycerol phosphatidylhydrolase (rxn06041), EC 3.6.1.26
   H2O + CDP-diacylglycerol -> CMP + 1,2-diacyl-sn-glycerol 3-phosphate  (cytosol)

22. CTP:phosphatidate cytidyltransferase (rxn06043), EC 2.7.7.41
   CTP + 1,2-diacyl-sn-glycerol 3-phosphate <-> PPi + CDP-diacylglycerol  (cytosol)